A KEGG organism pathway
Organism: Chionomys nivalis (European snow vole) (Eukaryotes > Animals > Mammals > Rodents)
The steps and any description are KEGG's general ones. This genome's genes are matched to them by orthology.
Only part of this genome's gene assignments is listed here. (part 8 of 11)

## Further reactions
* myo-Inositol + CDP-diacylglycerol <=> 1-Phosphatidyl-D-myo-inositol. CDP-diacylglycerol + myo-Inositol <=> CMP + 1-Phosphatidyl-D-myo-inositol (R01802, EC 2.7.8.11). Catalysed by CDP-diacylglycerol--inositol 3-phosphatidyltransferase: Cdipt (130880687).
* 1-Phosphatidyl-D-myo-inositol <=> 1-Phosphatidyl-1D-myo-inositol 3-phosphate. ATP + 1-Phosphatidyl-D-myo-inositol <=> ADP + 1-Phosphatidyl-1D-myo-inositol 3-phosphate (R03362, EC 2.7.1.137, 2.7.1.154). Catalysed by phosphatidylinositol 3-kinase: Pik3c3 (130886782); phosphatidylinositol-4-phosphate 3-kinase: Pik3c2b (130874324), Pik3c2a (130879075), Pik3c2g (130881282).
* 1-Phosphatidyl-D-myo-inositol <=> 1-Phosphatidyl-1D-myo-inositol 3-phosphate. 1-Phosphatidyl-1D-myo-inositol 3-phosphate + H2O <=> 1-Phosphatidyl-D-myo-inositol + Orthophosphate (R03363, EC 3.1.3.64). Catalysed by myotubularin: Mtm1 (130868024).
* 1-Phosphatidyl-D-myo-inositol <=> 1-Phosphatidyl-1D-myo-inositol 4-phosphate. 1-Phosphatidyl-1D-myo-inositol 4-phosphate + H2O <=> 1-Phosphatidyl-D-myo-inositol + Orthophosphate (R11680, EC 3.1.3.-). Catalysed by phosphatidylinositol 4-phosphatase: Sacm1l (130873397); phosphatidylinositol 4-phosphatase: Inpp5f (130880563).
* 1-Phosphatidyl-1D-myo-inositol 4-phosphate <=> 1-Phosphatidyl-D-myo-inositol 4,5-bisphosphate. 1-Phosphatidyl-D-myo-inositol 4,5-bisphosphate + H2O <=> 1-Phosphatidyl-1D-myo-inositol 4-phosphate + Orthophosphate (R04404, EC 3.1.3.36). Catalysed by inositol polyphosphate 5-phosphatase INPP5B/F: Ocrl (130867627), Inpp5b (130883767); inositol polyphosphate 5-phosphatase INPP5E: Inpp5e (130864921); synaptojanin: Synj2 (130861846), Synj1 (130871976).
* 1-Phosphatidyl-1D-myo-inositol 4-phosphate <=> 1-Phosphatidyl-1D-myo-inositol 3,4-bisphosphate. ATP + 1-Phosphatidyl-1D-myo-inositol 4-phosphate <=> ADP + 1-Phosphatidyl-1D-myo-inositol 3,4-bisphosphate (R05795, EC 2.7.1.154). Catalysed by phosphatidylinositol-4-phosphate 3-kinase: Pik3c2b, Pik3c2a, Pik3c2g.
* 1-Phosphatidyl-1D-myo-inositol 3,4-bisphosphate <=> 1-Phosphatidyl-1D-myo-inositol 3-phosphate. 1-Phosphatidyl-1D-myo-inositol 3,4-bisphosphate + H2O <=> 1-Phosphatidyl-1D-myo-inositol 3-phosphate + Orthophosphate (R07299, EC 3.1.3.66). Catalysed by inositol polyphosphate-4-phosphatase: Inpp4a, Inpp4b.
* (GlcN)1 (Ino(acyl)-P)1 (Man)3 (EtN)1 (P)1 <=> (GlcN)1 (Ino(acyl)-P)1 (Man)4 (EtN)1 (P)1. Dolichyl phosphate D-mannose + G00149 <=> Dolichyl phosphate + G00140 (R07129, EC 2.4.1.-). Catalysed by GPI mannosyltransferase 4: Pigz (130871816).
* (GlcN)1 (Ino(acyl)-P)1 (Man)4 (EtN)1 (P)1 <=> (GlcN)1 (Ino(acyl)-P)1 (Man)4 (EtN)2 (P)2. Phosphatidylethanolamine + G00140 <=> 1,2-Diacyl-sn-glycerol + G00141 (R05923, EC 2.7.-.-). Catalysed by GPI ethanolamine phosphate transferase 2/3 subunit F: Pigf.
* (GlcN)1 (Ino(acyl)-P)1 (Man)4 (EtN)2 (P)2 <=> (GlcN)1 (Ino(acyl)-P)1 (Man)4 (EtN)3 (P)3. Phosphatidylethanolamine + G00141 <=> 1,2-Diacyl-sn-glycerol + G00151 (R05924, EC 2.7.-.-). Catalysed by GPI ethanolamine phosphate transferase 2/3 subunit F: Pigf; ethanolamine phosphate transferase 2 subunit G: Pigg.
* 2-Polyprenyl-6-methoxy-1,4-benzoquinone <=> 2-Polyprenyl-3-methyl-6-methoxy-1,4-benzoquinone. 2-Polyprenyl-6-methoxy-1,4-benzoquinone + S-Adenosyl-L-methionine <=> 2-Polyprenyl-3-methyl-6-methoxy-1,4-benzoquinone + S-Adenosyl-L-homocysteine (R08774). Catalysed by 2-methoxy-6-polyprenyl-1,4-benzoquinol methylase: Coq5.
* L-Homocysteine <=> L-Methionine. S-Methyl-L-methionine + L-Homocysteine <=> 2 L-Methionine (R11063, EC 2.1.1.10). Catalysed by homocysteine S-methyltransferase: Bhmt2 (130887447).
* UDP-glucose <=> D-Glucose 1-phosphate. UDP-glucose + H2O <=> UMP + D-Glucose 1-phosphate (R00287, EC 3.6.1.9). Catalysed by ectonucleotide pyrophosphatase/phosphodiesterase family member 1/3: Enpp1, Enpp3.
* Sucrose <=> D-Glucose + D-Fructose. Sucrose + H2O <=> D-Fructose + D-Glucose (R00801, EC 3.2.1.10, 3.2.1.20, 3.2.1.48). Catalysed by sucrase-isomaltase: Si; lysosomal alpha-glucosidase: Gaa (130877654); neutral alpha-glucosidase C: Ganc (130881101).
* D-Glucose 1-phosphate <=> alpha-D-Glucose 1,6-bisphosphate. 3-Phospho-D-glyceroyl phosphate + D-Glucose 1-phosphate <=> 3-Phospho-D-glycerate + alpha-D-Glucose 1,6-bisphosphate (R01660, EC 2.7.1.106). Catalysed by glucose-1,6-bisphosphate synthase: Pgm2l1 (130865326).
* alpha,alpha-Trehalose <=> D-Glucose. alpha,alpha-Trehalose + H2O <=> 2 D-Glucose (R00010, EC 3.2.1.28). Catalysed by alpha,alpha-trehalase: Treh (130873489).
* Cellobiose <=> D-Glucose. Cellobiose + H2O <=> 2 D-Glucose (R00306, EC 3.2.1.21). Catalysed by beta-glucosidase: 130876461.
* Cellodextrin <=> Cellobiose. Cellodextrin + (n-2) H2O <=> (n-2) D-Glucose + Cellobiose (R02887, EC 3.2.1.21). Catalysed by beta-glucosidase: 130876461.
* beta-D-Glucoside <=> D-Glucose. beta-D-Glucoside + H2O <=> D-Glucose + ROH (R03527, EC 3.2.1.21). Catalysed by beta-glucosidase: 130876461.
* D-Glucuronolactone <=> D-Glucarate. D-Glucuronolactone + NAD+ + 2 H2O <=> D-Glucarate + NADH + H+ (R02957, EC 1.2.1.3). Catalysed by aldehyde dehydrogenase (NAD+): Aldh2, Aldh3a2, Aldh1b1; aldehyde dehydrogenase family 9 member A1: Aldh9a1; aldehyde dehydrogenase family 7 member A1: Aldh7a1.
* L-Arabitol <=> L-Arabinose. L-Arabitol + NAD+ <=> L-Arabinose + NADH + H+ (R01758, EC 1.1.1.21). Catalysed by aldehyde reductase: 130874543.
* L-Arabitol <=> L-Arabinose. L-Arabitol + NADP+ <=> L-Arabinose + NADPH + H+ (R01759, EC 1.1.1.21). Catalysed by aldehyde reductase: 130874543.
* (GlcNAc)3 (Man)3 (Asn)1 <=> (GlcNAc)3 (LFuc)1 (Man)3 (Asn)1. GDP-L-fucose + G00014 <=> GDP + G10770 (R09319, EC 2.4.1.68). Catalysed by glycoprotein 6-alpha-L-fucosyltransferase: Fut8.
* (Gal)1 (GlcNAc)3 (LFuc)1 (Man)3 (Asn)1 <=> (Gal)1 (GlcNAc)2 (LFuc)1 (Man)3 (Asn)1. G13057 + H2O <=> N-Acetyl-D-glucosamine + G13058 (R09323, EC 3.2.1.52). Catalysed by hexosaminidase: Hexd (130877256).
* Indole-3-acetaldehyde <=> Indole-3-acetate. Indole-3-acetaldehyde + NAD+ + H2O <=> Indole-3-acetate + NADH + H+ (R02678, EC 1.2.1.3). Catalysed by aldehyde dehydrogenase (NAD+): Aldh2, Aldh3a2, Aldh1b1; aldehyde dehydrogenase family 9 member A1: Aldh9a1; aldehyde dehydrogenase family 7 member A1: Aldh7a1.
* L-Tryptophan <=> Indolepyruvate. L-Tryptophan + H2O + Oxygen <=> Indolepyruvate + Ammonia + Hydrogen peroxide (R00677, EC 1.4.3.2). Catalysed by L-amino-acid oxidase: 130876999.
* 3,4-Dihydroxyphenylacetaldehyde <=> 3,4-Dihydroxyphenylacetate. 3,4-Dihydroxyphenylacetaldehyde + NAD+ + H2O <=> 3,4-Dihydroxyphenylacetate + NADH + H+ (R03300, EC 1.2.1.5). Catalysed by aldehyde dehydrogenase (NAD(P)+): Aldh3a1, Aldh3b1, 130880041, 130880058.
* 3,4-Dihydroxyphenylacetaldehyde <=> 3,4-Dihydroxyphenylacetate. 3,4-Dihydroxyphenylacetaldehyde + NADP+ + H2O <=> 3,4-Dihydroxyphenylacetate + NADPH + H+ (R03302, EC 1.2.1.5). Catalysed by aldehyde dehydrogenase (NAD(P)+): Aldh3a1, Aldh3b1, 130880041, 130880058.
* L-Formylkynurenine <=> Formylanthranilate. L-Formylkynurenine + H2O <=> Formylanthranilate + L-Alanine (R03936, EC 3.7.1.3). Catalysed by kynureninase: Kynu.
* Anthranilate <=> L-Kynurenine. L-Kynurenine + H2O <=> Anthranilate + L-Alanine (R00987, EC 3.7.1.3). Catalysed by kynureninase: Kynu.
* L-Kynurenine <=> 4-(2-Aminophenyl)-2,4-dioxobutanoate. L-Kynurenine + 2-Oxoglutarate <=> 4-(2-Aminophenyl)-2,4-dioxobutanoate + L-Glutamate (R01956, EC 2.6.1.7). Catalysed by kynurenine---oxoglutarate transaminase / cysteine-S-conjugate beta-lyase / glutamine---phenylpyruvate transaminase: Kyat1, Kyat3; kynurenine/2-aminoadipate aminotransferase: Aadat.
* 3-Hydroxyanthranilate <=> Cinnavalininate. 2 3-Hydroxyanthranilate + 4 Oxygen <=> Cinnavalininate + 2 Superoxide + 2 Hydrogen peroxide + 2 H+ (R02670, EC 1.11.1.6). Catalysed by catalase: Cat.
* Nicotinate D-ribonucleotide <=> Nicotinate. Nicotinate D-ribonucleotide + Diphosphate + ADP + Orthophosphate <=> Nicotinate + 5-Phospho-alpha-D-ribose 1-diphosphate + ATP + H2O + H+ (R01724, EC 6.3.4.21). Catalysed by nicotinate phosphoribosyltransferase: Naprt (130888800).
* Nicotinate D-ribonucleotide <=> Deamino-NAD+. Deamino-NAD+ + H2O <=> AMP + Nicotinate D-ribonucleotide (R03004, EC 3.6.1.22, 3.6.1.9). Catalysed by ectonucleotide pyrophosphatase/phosphodiesterase family member 1/3: Enpp1, Enpp3; NAD+ diphosphatase: Nudt12 (130870331), Nudt13 (130885349).
* Nicotinate D-ribonucleotide <=> Nicotinate D-ribonucleoside. Nicotinate D-ribonucleotide + H2O <=> Nicotinate D-ribonucleoside + Orthophosphate (R03346, EC 3.1.3.5). Catalysed by 5'-nucleotidase: Nt5c1b, Nt5m, Nt5c, Nt5c2, Nt5c1a; 5'-nucleotidase: Nt5e.
* NAD+ <=> Nicotinamide. NAD+ + H2O <=> Nicotinamide + ADP-ribose (R00102, EC 3.2.2.6). Catalysed by ADP-ribosyl cyclase 1: Cd38 (130875826); ADP-ribosyl cyclase 2: Bst1 (130876215).
* NAD+ <=> NADP+. ATP + NAD+ <=> ADP + NADP+ (R00104, EC 2.7.1.23). Catalysed by NAD+ kinase: Nadk (130883705), Nadk2 (130887552).
* NAD+ <=> Nicotinamide. NAD+ + Histone N6-acetyl-L-lysine + H2O <=> Nicotinamide + Histone-L-lysine + O-Acetyl-ADP-ribose + H+ (R10633, EC 2.3.1.286). Catalysed by NAD-dependent protein deacetylase sirtuin 2: Sirt2 (130867002); NAD-dependent protein deacetylase sirtuin 3: Sirt3 (130880187); NAD-dependent protein deacetylase sirtuin 5: Sirt5 (130886059); NAD-dependent protein deacetylase sirtuin 7: Sirt7 (130878382).
* NAD+ <=> Nicotinamide. NAD+ + Protein N6-acetyl-L-lysine + H2O <=> Nicotinamide + Protein lysine + O-Acetyl-ADP-ribose + H+ (R10634, EC 2.3.1.286). Catalysed by NAD-dependent protein deacetylase sirtuin 2: Sirt2; NAD-dependent protein deacetylase sirtuin 3: Sirt3; NAD-dependent protein deacetylase sirtuin 5: Sirt5; NAD-dependent protein deacetylase sirtuin 7: Sirt7.
* NAD+ <=> NADP+. NADPH + NAD+ + H+ <=> NADP+ + NADH + H+ (R13176, EC 7.1.1.1). Catalysed by proton-translocating NAD(P)+ transhydrogenase: Nnt (130887495).
* dGDP <=> dGTP. dGTP + Pyruvate <=> dGDP + Phosphoenolpyruvate (R01858, EC 2.7.1.40). Catalysed by pyruvate kinase: Pkm; pyruvate kinase isozymes R/L: Pklr.
* dCDP <=> dCMP. ATP + dCMP <=> ADP + dCDP (R01665, EC 2.7.4.14). Catalysed by UMP-CMP kinase: Cmpk1.
* dCDP <=> dCMP. dCDP + H2O <=> dCMP + Orthophosphate (R01667, EC 3.6.1.12). Catalysed by dCTP diphosphatase: Dctpp1.
* Links Enzyme N6-(lipoyl)lysine + 4-Methyl-2-oxopentanoate and [Dihydrolipoyllysine-residue (2-methylpropanoyl)transferase] S-(3-methylbutanoyl)dihydrolipoyllysine. 4-Methyl-2-oxopentanoate + Enzyme N6-(lipoyl)lysine <=> [Dihydrolipoyllysine-residue (2-methylpropanoyl)transferase] S-(3-methylbutanoyl)dihydrolipoyllysine + CO2 (R01702, EC 1.2.4.4). Catalysed by 2-oxoisovalerate dehydrogenase E1 component subunit alpha: Bckdha; 2-oxoisovalerate dehydrogenase E1 component subunit beta: Bckdhb.
* L-Arginine <=> N(omega)-Hydroxyarginine. L-Arginine + Oxygen + NADPH + H+ <=> N(omega)-Hydroxyarginine + NADP+ + H2O (R00558, EC 1.14.13.39). Catalysed by nitric-oxide synthase, brain: Nos1 (130871059); nitric-oxide synthase, inducible: Nos2 (130877232); nitric-oxide synthase, endothelial: Nos3 (130875673).
* N(omega)-Hydroxyarginine <=> Nitric oxide. NADPH + 2 N(omega)-Hydroxyarginine + 2 Oxygen + H+ <=> NADP+ + 2 Nitric oxide + 2 L-Citrulline + 2 H2O (R00111, EC 1.14.13.39). Catalysed by nitric-oxide synthase, brain: Nos1; nitric-oxide synthase, inducible: Nos2; nitric-oxide synthase, endothelial: Nos3.
* 4-Guanidinobutanoate <=> 4-Aminobutanoate. L-Arginine + 4-Aminobutanoate <=> L-Ornithine + 4-Guanidinobutanoate (R01989, EC 2.1.4.1). Catalysed by glycine amidinotransferase: Gatm.
* 4-Aminobutanoate <=> Homocarnosine. ATP + L-Histidine + 4-Aminobutanoate <=> ADP + Orthophosphate + Homocarnosine (R01991, EC 6.3.2.11). Catalysed by carnosine synthase: Carns1.
* 4-Aminobutanoate <=> Homocarnosine. Homocarnosine + H2O <=> 4-Aminobutanoate + L-Histidine (R01992, EC 3.4.13.18, 3.4.13.20). Catalysed by beta-Ala-His dipeptidase: Cndp1; cytosolic nonspecific dipeptidase: Cndp2.
* 4-Guanidinobutanoate <=> 4-Aminobutanoate. 4-Guanidinobutanoate + H2O <=> 4-Aminobutanoate + Urea (R01990, EC 3.5.3.7). Catalysed by taurocyamine/4-guanidinobutanoate/3-guanidinopropanoate hydrolase: Agmat (130884412).
* L-Citrulline <=> L-Arginine. 2 L-Arginine + 4 Oxygen + 3 NADPH + 3 H+ <=> 2 Nitric oxide + 2 L-Citrulline + 3 NADP+ + 4 H2O (R00557, EC 1.14.13.39). Catalysed by nitric-oxide synthase, brain: Nos1; nitric-oxide synthase, inducible: Nos2; nitric-oxide synthase, endothelial: Nos3.
* Pyridoxal phosphate <=> Pyridoxamine phosphate. Pyridoxamine phosphate + H2O + Oxygen <=> Pyridoxal phosphate + Ammonia + Hydrogen peroxide (R00277, EC 1.4.3.5). Catalysed by pyridoxamine 5'-phosphate oxidase: Pnpo.
* Pyridoxamine phosphate <=> Pyridoxamine. ATP + Pyridoxamine <=> ADP + Pyridoxamine phosphate (R02493, EC 2.7.1.35). Catalysed by pyridoxine kinase: Pdxk.
* Pyridoxamine phosphate <=> Pyridoxamine. Pyridoxamine + Orthophosphate <=> Pyridoxamine phosphate + H2O (R02494, EC 3.1.3.74). Catalysed by pyridoxal phosphatase: 130866564, Pdxp; pyridoxal phosphate phosphatase PHOSPHO2: Phospho2.
* D-Gluconic acid <=> D-Glucono-1,5-lactone. D-Glucono-1,5-lactone + H2O <=> D-Gluconic acid (R01519, EC 3.1.1.17). Catalysed by gluconolactonase: Rgn.
* D-Gluconic acid <=> 6-Phospho-D-gluconate. ATP + D-Gluconic acid <=> ADP + 6-Phospho-D-gluconate (R01737, EC 2.7.1.12). Catalysed by gluconokinase: Idnk (130885872).
* Tryptamine <=> Indole-3-acetaldehyde. Tryptamine + H2O + Oxygen <=> Indole-3-acetaldehyde + Ammonia + Hydrogen peroxide (R02173, EC 1.4.3.22, 1.4.3.4). Catalysed by monoamine oxidase: Maob, Maoa; diamine oxidase: 130881186.
* Pregnenolone <=> 3beta-Hydroxypregn-5-en-20-one sulfate. Pregnenolone + 3'-Phosphoadenylyl sulfate <=> 3beta-Hydroxypregn-5-en-20-one sulfate + Adenosine 3',5'-bisphosphate (R08978, EC 2.8.2.2). Catalysed by alcohol sulfotransferase: Sult2b1.
* Androstenedione <=> 11beta-Hydroxyandrost-4-ene-3,17-dione. 2 Reduced adrenal ferredoxin + Androstenedione + Oxygen + 2 H+ <=> 11beta-Hydroxyandrost-4-ene-3,17-dione + 2 Oxidized adrenal ferredoxin + H2O (R02725, EC 1.14.15.4). Catalysed by steroid 11beta-monooxygenase: 130888950.
* 11beta-Hydroxyandrost-4-ene-3,17-dione <=> Adrenosterone. 11beta-Hydroxyandrost-4-ene-3,17-dione + NADP+ <=> Adrenosterone + NADPH + H+ (R04758, EC 1.1.1.146). Catalysed by corticosteroid 11-beta-dehydrogenase isozyme 1: Hsd11b1.
* Androstenedione <=> 5alpha-Androstane-3,17-dione. 5alpha-Androstane-3,17-dione + NADP+ <=> Androstenedione + NADPH + H+ (R10242, EC 1.3.1.22). Catalysed by 3-oxo-5-alpha-steroid 4-dehydrogenase 2: Srd5a2; 3-oxo-5-alpha-steroid 4-dehydrogenase 3 / polyprenol reductase: Srd5a3.
* Progesterone <=> 20alpha-Hydroxy-4-pregnen-3-one. 20alpha-Hydroxy-4-pregnen-3-one + NAD+ <=> Progesterone + NADH + H+ (R02207, EC 1.1.1.149). Catalysed by 20alpha-hydroxysteroid dehydrogenase: 130886130.
* Progesterone <=> 20alpha-Hydroxy-4-pregnen-3-one. 20alpha-Hydroxy-4-pregnen-3-one + NADP+ <=> Progesterone + NADPH + H+ (R02209, EC 1.1.1.149). Catalysed by 20alpha-hydroxysteroid dehydrogenase: 130886130.
* Progesterone <=> 11beta-Hydroxyprogesterone. Progesterone + 2 Reduced ferredoxin + Oxygen + 2 H+ <=> 11beta-Hydroxyprogesterone + 2 Oxidized ferredoxin + H2O (R02218, EC 1.14.15.4). Catalysed by steroid 11beta-monooxygenase: 130888950.
* 11beta-Hydroxyprogesterone <=> Corticosterone. 11beta-Hydroxyprogesterone + [Reduced NADPH---hemoprotein reductase] + Oxygen <=> Corticosterone + [Oxidized NADPH---hemoprotein reductase] + H2O (R03849, EC 1.14.14.16). Catalysed by steroid 21-monooxygenase: 130862220.
* Dehydroepiandrosterone <=> Dehydroepiandrosterone sulfate. 3'-Phosphoadenylyl sulfate + Dehydroepiandrosterone <=> Adenosine 3',5'-bisphosphate + Dehydroepiandrosterone sulfate (R03405, EC 2.8.2.2). Catalysed by alcohol sulfotransferase: Sult2b1.
* Estrone <=> Estradiol-17beta. Estradiol-17beta + NAD+ <=> Estrone + NADH + H+ (R02352, EC 1.1.1.62). Catalysed by 17beta-estradiol 17-dehydrogenase: Hsd17b1 (130878190); 17beta-estradiol 17-dehydrogenase / very-long-chain 3-oxoacyl-CoA reductase: Hsd17b12 (130881709); 17beta-estradiol 17-dehydrogenase / 3alpha(17beta)-hydroxysteroid dehydrogenase (NAD+): Hsd17b2; 17beta-estradiol 17-dehydrogenase / 3alpha(17beta)-hydroxysteroid dehydrogenase (NAD+) / 3-oxoacyl-[acyl-carrier protein] reductase alpha subunit: Hsd17b8; 17beta-estradiol 17-dehydrogenase / 3beta-hydroxysteroid 3-dehydrogenase: Hsd17b7.
* Testosterone <=> Androstenediol. Testosterone + H+ + NADH <=> Androstenediol + NAD+ (R02499, EC 1.1.1.145, 5.3.3.1). Catalysed by 3beta-hydroxy-Delta5-steroid dehydrogenase / steroid Delta-isomerase: 130889665.
* Estradiol-17beta <=> Estriol. Estradiol-17beta + H+ + Oxygen + NADPH <=> Estriol + NADP+ + H2O (R03089, EC 1.14.14.1). Catalysed by cytochrome P450 family 1 subfamily A1: 130872656.
* Estriol <=> 16alpha-Hydroxyestrone. Estriol + NAD+ <=> 16alpha-Hydroxyestrone + NADH + H+ (R04681, EC 1.1.1.62). Catalysed by 17beta-estradiol 17-dehydrogenase: Hsd17b1; 17beta-estradiol 17-dehydrogenase / very-long-chain 3-oxoacyl-CoA reductase: Hsd17b12; 17beta-estradiol 17-dehydrogenase / 3alpha(17beta)-hydroxysteroid dehydrogenase (NAD+): Hsd17b2; 17beta-estradiol 17-dehydrogenase / 3alpha(17beta)-hydroxysteroid dehydrogenase (NAD+) / 3-oxoacyl-[acyl-carrier protein] reductase alpha subunit: Hsd17b8; 17beta-estradiol 17-dehydrogenase / 3beta-hydroxysteroid 3-dehydrogenase: Hsd17b7.
* Estriol <=> 16alpha-Hydroxyestrone. Estriol + NADP+ <=> 16alpha-Hydroxyestrone + NADPH + H+ (R04682, EC 1.1.1.62). Catalysed by 17beta-estradiol 17-dehydrogenase: Hsd17b1; 17beta-estradiol 17-dehydrogenase / very-long-chain 3-oxoacyl-CoA reductase: Hsd17b12; 17beta-estradiol 17-dehydrogenase / 3alpha(17beta)-hydroxysteroid dehydrogenase (NAD+): Hsd17b2; 17beta-estradiol 17-dehydrogenase / 3alpha(17beta)-hydroxysteroid dehydrogenase (NAD+) / 3-oxoacyl-[acyl-carrier protein] reductase alpha subunit: Hsd17b8; 17beta-estradiol 17-dehydrogenase / 3beta-hydroxysteroid 3-dehydrogenase: Hsd17b7.
* Estrone <=> Estradiol-17beta. Estradiol-17beta + NADP+ <=> Estrone + NADPH + H+ (R02353, EC 1.1.1.62). Catalysed by 17beta-estradiol 17-dehydrogenase: Hsd17b1; 17beta-estradiol 17-dehydrogenase / very-long-chain 3-oxoacyl-CoA reductase: Hsd17b12; 17beta-estradiol 17-dehydrogenase / 3alpha(17beta)-hydroxysteroid dehydrogenase (NAD+): Hsd17b2; 17beta-estradiol 17-dehydrogenase / 3alpha(17beta)-hydroxysteroid dehydrogenase (NAD+) / 3-oxoacyl-[acyl-carrier protein] reductase alpha subunit: Hsd17b8; 17beta-estradiol 17-dehydrogenase / 3beta-hydroxysteroid 3-dehydrogenase: Hsd17b7.
* Thymine <=> Thymidine. Thymidine + Orthophosphate <=> Thymine + 2-Deoxy-D-ribose 1-phosphate (R01570, EC 2.4.2.4). Catalysed by thymidine phosphorylase: Tymp (130888594).
* Thymidine <=> dTMP. ATP + Thymidine <=> ADP + dTMP (R01567, EC 2.7.1.21). Catalysed by thymidine kinase: Tk2 (130863840), Tk1 (130878133).
* dTMP <=> dTDP. dTDP + H2O <=> dTMP + Orthophosphate (R02092, EC 3.6.1.5). Catalysed by apyrase: Entpd8, Entpd3, Entpd1.
* dTDP <=> dTTP. dTTP + H2O <=> dTDP + Orthophosphate (R02095, EC 3.6.1.5). Catalysed by apyrase: Entpd8, Entpd3, Entpd1.
* dTTP <=> dTMP. dTTP + H2O <=> dTMP + Diphosphate (R11323, EC 3.6.1.9). Catalysed by ectonucleotide pyrophosphatase/phosphodiesterase family member 1/3: Enpp1, Enpp3.
* Thymidine <=> dTMP. dTMP + H2O <=> Thymidine + Orthophosphate (R01569, EC 3.1.3.5, 3.1.3.89). Catalysed by 5'-nucleotidase: Nt5c1b, Nt5m, Nt5c, Nt5c2, Nt5c1a; 5'-deoxynucleotidase: Hddc2; 5'-nucleotidase: Nt5e.
* iGb3-Cer + UDP-N-acetyl-D-galactosamine <=> iGb4-Cer. UDP-N-acetyl-D-galactosamine + iGb3-Cer <=> UDP + iGb4-Cer (R11321, EC 2.4.1.79). Catalysed by galactosylgalactosylglucosylceramide beta-D-acetylgalactosaminyltransferase: B3galnt1.
* iGb4-Cer + UDP-N-acetyl-D-galactosamine <=> (Gal)2 (GalNAc)2 (Glc)1 (Cer)1. UDP-N-acetyl-D-galactosamine + iGb4-Cer <=> UDP + G02977 (R11322, EC 2.4.1.88). Catalysed by globoside alpha-N-acetylgalactosaminyltransferase: Gbgt1 (130864638).
* Thomsen-Friedenreich antigen <=> Sialyl T antigen. CMP-N-acetylneuraminate + Thomsen-Friedenreich antigen <=> CMP + Sialyl T antigen (R05913, EC 2.4.3.4). Catalysed by beta-galactoside alpha-2,3-sialyltransferase (sialyltransferase 4A): St3gal1 (130888956); beta-galactoside alpha-2,3-sialyltransferase (sialyltransferase 4B): St3gal2 (130863317).
* Sialyl T antigen <=> (Gal)1 (GalNAc)1 (Neu5Ac)2 (Ser/Thr)1. CMP-N-acetylneuraminate + Sialyl T antigen <=> CMP + G00027 (R05914, EC 2.4.3.3, 2.4.3.7). Catalysed by N-acetylgalactosaminide alpha-2,6-sialyltransferase (sialyltransferase 7D): St6galnac4 (130864880); alpha-N-acetylgalactosaminide alpha-2,6-sialyltransferase (sialyltransferase 7B): St6galnac2 (130877520).
* (GalNAc)1 (GlcNAc)1 (Ser/Thr)1 <=> (Gal)1 (GalNAc)1 (GlcNAc)1 (Ser/Thr)1. UDP-D-galactose + G00031 <=> UDP + G00032 (R07628, EC 2.4.1.-). Catalysed by beta-1,4-galactosyltransferase 5: B4galt5.
* Biotin <=> Biotinyl-5'-AMP. ATP + Biotin <=> Diphosphate + Biotinyl-5'-AMP (R01074, EC 6.3.4.10, 6.3.4.11, 6.3.4.15, 6.3.4.9). Catalysed by biotin---protein ligase: Hlcs (130871008).
* Biotinyl-5'-AMP <=> Holo-[carboxylase]. Biotinyl-5'-AMP + Apo-[carboxylase] <=> AMP + Holo-[carboxylase] (R05145, EC 6.3.4.10, 6.3.4.11, 6.3.4.15, 6.3.4.9). Catalysed by biotin---protein ligase: Hlcs.
* HCO3- <=> CO2. HCO3- + H+ <=> CO2 + H2O (R10092, EC 4.2.1.1). Catalysed by carbonic anhydrase: Ca7 (130863358), Ca5a (130863866), Ca5b (130867698), 130872276, Ca12 (130873456), Ca3 (130887911), Ca9 (130888039), Ca1 (130888057), Ca8 (130888178), Ca13 (130888235), Ca14 (130889489); carbonic anhydrase 2: Ca2 (130887838).
* Starch <=> Dextrin. Starch <=> Dextrin + Maltose (R02112, EC 3.2.1.1). Catalysed by alpha-amylase: 130889327, 130889525, 130890083.
* Maltodextrin <=> Maltose. Maltodextrin + H2O <=> Maltose (R11262, EC 3.2.1.1). Catalysed by alpha-amylase: 130889327, 130889525, 130890083.
* Maltose <=> D-Glucose. Maltose + H2O <=> 2 D-Glucose (R00028, EC 3.2.1.20). Catalysed by lysosomal alpha-glucosidase: Gaa; neutral alpha-glucosidase C: Ganc.
* S-Adenosyl-L-homocysteine <=> S-Adenosyl-L-methionine. S-Adenosyl-L-methionine + Glycine <=> S-Adenosyl-L-homocysteine + Sarcosine (R00367, EC 2.1.1.20). Catalysed by glycine N-methyltransferase: Gnmt (130862097), 130889517.
* 6-Pyruvoyltetrahydropterin <=> 6-Lactoyl-5,6,7,8-tetrahydropterin. 6-Lactoyl-5,6,7,8-tetrahydropterin + NADP+ <=> 6-Pyruvoyltetrahydropterin + NADPH + H+ (R04285, EC 1.1.1.21). Catalysed by aldehyde reductase: 130874543.
* Tetrahydrobiopterin <=> Dihydrobiopterin. Dihydrobiopterin + NADH + H+ <=> Tetrahydrobiopterin + NAD+ (R01793, EC 1.5.1.34). Catalysed by dihydropteridine reductase: Qdpr (130876243).
* Tetrahydrobiopterin <=> Dihydrobiopterin. Dihydrobiopterin + NADPH + H+ <=> Tetrahydrobiopterin + NADP+ (R01794, EC 1.5.1.34). Catalysed by dihydropteridine reductase: Qdpr.
* Tetrahydrobiopterin <=> 4a-Hydroxytetrahydrobiopterin. L-Phenylalanine + Tetrahydrobiopterin + Oxygen <=> L-Tyrosine + 4a-Hydroxytetrahydrobiopterin (R07211, EC 1.14.16.1). Catalysed by phenylalanine-4-hydroxylase: Pah.
* 4a-Hydroxytetrahydrobiopterin <=> Dihydrobiopterin. 4a-Hydroxytetrahydrobiopterin <=> Dihydrobiopterin + H2O (R04734, EC 4.2.1.96). Catalysed by 4a-hydroxytetrahydrobiopterin dehydratase: Pcbd1 (130862146), Pcbd2 (130886026).
* Tetrahydrobiopterin <=> 4a-Hydroxytetrahydrobiopterin. L-Tyrosine + Tetrahydrobiopterin + Oxygen <=> 3,4-Dihydroxy-L-phenylalanine + 4a-Hydroxytetrahydrobiopterin (R07212, EC 1.14.16.2). Catalysed by tyrosine 3-monooxygenase: Th.
* Tetrahydrobiopterin <=> 4a-Hydroxytetrahydrobiopterin. L-Tryptophan + Tetrahydrobiopterin + Oxygen <=> 5-Hydroxy-L-tryptophan + 4a-Hydroxytetrahydrobiopterin (R07213, EC 1.14.16.4). Catalysed by tryptophan 5-monooxygenase: Tph1, Tph2, 130868986.
* Tetrahydrobiopterin <=> 6-(1'-Hydroxy-2'-oxopropyl)-tetrahydropterin. Tetrahydrobiopterin + NADP+ <=> 6-(1'-Hydroxy-2'-oxopropyl)-tetrahydropterin + NADPH + H+ (R11764, EC 1.1.1.21). Catalysed by aldehyde reductase: 130874543.
* Tetrahydrobiopterin <=> 7,8-Dihydrobiopterin. Tetrahydrobiopterin + NADP+ <=> 7,8-Dihydrobiopterin + NADPH + H+ (R11765, EC 1.5.1.3). Catalysed by dihydrofolate reductase: Dhfr.
* Naringenin <=> Naringenin 7-O-beta-D-glucoside. Naringenin 7-O-beta-D-glucoside + H2O <=> Naringenin + beta-D-Glucose (R13081, EC 3.2.1.21). Catalysed by beta-glucosidase: 130876461.
* N-Acetylneuraminate <=> N-Acetyl-D-mannosamine. N-Acetylneuraminate <=> N-Acetyl-D-mannosamine + Pyruvate (R01811, EC 4.1.3.3). Catalysed by N-acetylneuraminate lyase: Npl (130874637).
* Tyramine <=> 4-Hydroxyphenylacetaldehyde. Tyramine + H2O + Oxygen <=> 4-Hydroxyphenylacetaldehyde + Ammonia + Hydrogen peroxide (R02382, EC 1.4.3.4). Catalysed by monoamine oxidase: Maob, Maoa.
* Very-long-chain acyl-CoA <=> Very-long-chain trans-2,3-dehydroacyl-CoA. Very-long-chain acyl-CoA + NADP+ <=> Very-long-chain trans-2,3-dehydroacyl-CoA + NADPH + H+ (R10828, EC 1.3.1.93). Catalysed by very-long-chain enoyl-CoA reductase: Tecr (130863485).
* (S)-4-Hydroxymandelonitrile <=> Dhurrin. Dhurrin + H2O <=> (S)-4-Hydroxymandelonitrile + beta-D-Glucose (R10035, EC 3.2.1.21). Catalysed by beta-glucosidase: 130876461.
* Sphinganine <=> Sphinganine 1-phosphate. ATP + Sphinganine <=> ADP + Sphinganine 1-phosphate (R02976, EC 2.7.1.91). Catalysed by sphingosine kinase: Sphk2, Sphk1.
* Sphinganine 1-phosphate <=> Ethanolamine phosphate. Sphinganine 1-phosphate <=> Ethanolamine phosphate + Hexadecanal (R02464, EC 4.1.2.27). Catalysed by sphinganine-1-phosphate aldolase: Sgpl1.
* Ethanolamine phosphate <=> Acetaldehyde. Ethanolamine phosphate + H2O <=> Acetaldehyde + Ammonia + Orthophosphate (R00748, EC 4.2.3.2). Catalysed by ethanolamine-phosphate phospho-lyase: 130884912, Etnppl (130889526).
* Sphinganine <=> Dihydroceramide. Dihydroceramide + H2O <=> Fatty acid + Sphinganine (R06518, EC 3.5.1.23). Catalysed by dihydroceramidase: Acer3 (130865232); acid ceramidase: Asah1; neutral ceramidase: Asah2.
* Sphinganine <=> Sphinganine 1-phosphate. Sphinganine 1-phosphate + H2O <=> Sphinganine + Orthophosphate (R06520, EC 3.1.3.4). Catalysed by phospholipid phosphatase: Plpp2, Plpp3, Plpp1; sphingosine-1-phosphate phosphatase 1: Sgpp1 (130882197); sphingosine-1-phosphate phosphotase 2: Sgpp2 (130870476).
* Phytosphingosine <=> Phytoceramide. Phytoceramide + H2O <=> Fatty acid + Phytosphingosine (R06528, EC 3.5.1.23). Catalysed by acid ceramidase: Asah1; neutral ceramidase: Asah2.
* N-Acylsphingosine <=> Ceramide 1-phosphate. ATP + N-Acylsphingosine <=> ADP + Ceramide 1-phosphate (R01495, EC 2.7.1.138). Catalysed by ceramide kinase: Cerk (130888539).
* N-Acylsphingosine <=> Sphingosine. Acyl-CoA + Sphingosine <=> CoA + N-Acylsphingosine (R01496, EC 2.3.1.291, 2.3.1.297, 2.3.1.298, 2.3.1.299). Catalysed by sphingoid base N-stearoyltransferase: Cers1; sphingoid base N-palmitoyltransferase: Cers6, Cers5; very-long-chain ceramide synthase: Cers4, Cers2; very-long-chain ceramide synthase / ultra-long-chain ceramide synthase: Cers3.
* Sphingosine <=> Psychosine. UDP-alpha-D-galactose + Sphingosine <=> UDP + Psychosine (R01928, EC 2.4.1.47). Catalysed by ceramide galactosyltransferase: Ugt8.
* Sphingosine <=> Sphingosine 1-phosphate. Sphingosine 1-phosphate + H2O <=> Sphingosine + Orthophosphate (R06521, EC 3.1.3.4). Catalysed by phospholipid phosphatase: Plpp2, Plpp3, Plpp1; sphingosine-1-phosphate phosphatase 1: Sgpp1; sphingosine-1-phosphate phosphotase 2: Sgpp2.
* Sphingosine <=> Psychosine. Psychosine + H2O <=> D-Galactose + Sphingosine (R13179, EC 3.2.1.46). Catalysed by galactosylceramidase: Galc (130882978).
* N-Acylsphingosine <=> Glucosylceramide. Glucosylceramide + H2O <=> D-Glucose + N-Acylsphingosine (R01498, EC 3.2.1.45). Catalysed by glucosylceramidase: Gba1 (130889486); non-lysosomal glucosylceramidase: Gba2 (130888187).
* N-Acylsphingosine <=> Sphingomyelin. Sphingomyelin + H2O <=> N-Acylsphingosine + Choline phosphate (R02541, EC 3.1.4.12). Catalysed by sphingomyelin phosphodiesterase: Smpd1 (130879534); sphingomyelin phosphodiesterase 2: Smpd2 (130865119); sphingomyelin phosphodiesterase 3: Smpd3 (130863351); sphingomyelin phosphodiesterase 4: Smpd4 (130871202); ectonucleotide pyrophosphatase/phosphodiesterase family member 7: Enpp7 (130877098).
* N-Acylsphingosine <=> Galactosylceramide. Galactosylceramide + H2O <=> D-Galactose + N-Acylsphingosine (R03617, EC 3.2.1.46). Catalysed by galactosylceramidase: Galc.
* Galactosylceramide <=> GM4. Galactosylceramide + N-Acetylneuraminate <=> GM4 + H2O (R04018, EC 3.2.1.18). Catalysed by sialidase-1: Neu1 (130861929); sialidase-2/3/4: Neu3 (130865396), Neu2 (130870096), Neu4 (130870110).
* Galactosylceramide <=> Sulfatide. Sulfatide + H2O <=> Galactosylceramide + Sulfate (R04856, EC 3.1.6.8). Catalysed by arylsulfatase A: Arsa (130889041).
* N-Acylsphingosine <=> Ceramide 1-phosphate. Ceramide 1-phosphate + H2O <=> N-Acylsphingosine + Orthophosphate (R06522, EC 3.1.3.4). Catalysed by phospholipid phosphatase: Plpp2, Plpp3, Plpp1; sphingosine-1-phosphate phosphatase 1: Sgpp1; sphingosine-1-phosphate phosphotase 2: Sgpp2.
* N-Acylsphingosine <=> Sphingomyelin. N-Acylsphingosine + Phosphatidylcholine <=> Sphingomyelin + 1,2-Diacyl-sn-glycerol (R08969, EC 2.7.8.27). Catalysed by sphingomyelin synthase / ceramide phosphoethanolamine synthase / phosphatidylethanolamine phospholipase C: Sgms1 (130879663), Sgms2 (130889664).
* (GlcNAc)2 (Man)5 (Asn)1 <=> (GlcNAc)3 (Man)5 (Asn)1. UDP-N-acetyl-D-glucosamine + G00012 <=> UDP + G00013 (R05983, EC 2.4.1.101). Catalysed by alpha-1,3-mannosyl-glycoprotein beta-1,2-N-acetylglucosaminyltransferase: Mgat1 (130877559).
* (GalNAc)2 (GlcA)1 (S)2 <=> DWA-2. G12336 + H2O <=> DWA-2 + N-Acetylgalactosamine 4-sulfate (R07825, EC 3.2.1.35). Catalysed by hyaluronoglucosaminidase: 130862729, 130862803, Hyal2.
* Molybdoenzyme molybdenum cofactor <=> Thio-molybdenum cofactor. Molybdoenzyme molybdenum cofactor + L-Cysteine + Reduced acceptor + H+ <=> Thio-molybdenum cofactor + L-Alanine + H2O + Acceptor (R11583, EC 2.8.1.9). Catalysed by molybdenum cofactor sulfurtransferase: Mocos (130886761).
* Dopamine <=> 3,4-Dihydroxyphenylacetaldehyde. Dopamine + H2O + Oxygen <=> 3,4-Dihydroxyphenylacetaldehyde + Ammonia + Hydrogen peroxide (R04300, EC 1.4.3.4). Catalysed by monoamine oxidase: Maob, Maoa.
* Dopamine <=> 3-Methoxytyramine. S-Adenosyl-L-methionine + Dopamine <=> S-Adenosyl-L-homocysteine + 3-Methoxytyramine (R04301, EC 2.1.1.6). Catalysed by catechol O-methyltransferase: Comt (130871609), Tomt (130879200).

This pathway is Metabolic pathways - Chionomys nivalis (European snow vole).
KEGG pathway cnl01100
